One subsystem of 1338035.3 (emmamglass/PATHGENN), a genome-scale metabolic model of Campylobacter jejuni 32488: 4 reactions and 6 genes.
The model file names no subsystems; reactions are grouped by the subsystem or pathway that their identifiers have in BiGG, VMH, KEGG or MetaCyc, so a group may be only a fragment of its pathway.
The model names genes by KEGG entries, such as cjz:M635_00990. These are probably homologs, not this organism's own genes.

1. 3-Indoleacetonitrile aminohydrolase, EC 3.5.5.1
   3-Indoleacetonitrile + 2 H2O ⇌ Indoleacetate + NH3  (cytosol)
   Genes: cjz:M635_00990

2. 2-Aminomuconate Aminohydrolase, EC 3.5.99.5
   o-Aminomuconate + H2O → 4-Oxalocrotonate + NH3  (cytosol)
   Genes: oho:Oweho_2577 or plk:CIK06_22400

3. Indole Acetamide Hydrolase, EC 3.5.1.4
   Indole-3-acetamide + H2O → NH3 + Indoleacetate  (cytosol)
   Genes: vei:Veis_0353 or lagg:B0E33_10030

4. Hydorogen-peroxide:hydrogen-peroxide oxidoreductase, EC 1.11.1.21, 1.11.1.6
   2 3-Hydroxyanthranilate + 4 O2 → 2 O2- + Cinnavalininate + 2 H2O2 + 2 H+  (cytosol)
   Genes: cjy:QZ67_01522

Subsystem: Tryptophan metabolism